Transport reactions in Homo sapiens (part 5 of 18)
Subsystem of BtaSBML2964 (kaist-sbml/BtaSBML2964), a genome-scale metabolic model of Homo sapiens. It holds 4054 reactions and 568 genes.

726. MAR05976
   citrulline [extracellular] + tryptophan [cytosol] → citrulline [cytosol] + tryptophan [extracellular]
   Genes: (SLC3A1 and SLC7A9) or SLC7A6
   Evidence: PMID 14770309, 14770310

727. MAR05856
   citrulline [cytosol] + Na+ [extracellular] + tryptophan [extracellular] → citrulline [extracellular] + Na+ [cytosol] + tryptophan [cytosol]
   Genes: SLC7A6
   Evidence: PMID 14770309, 14770310

728. MAR05977
   citrulline [extracellular] + phenylalanine [cytosol] → citrulline [cytosol] + phenylalanine [extracellular]
   Genes: (SLC3A1 and SLC7A9) or SLC7A6
   Evidence: PMID 14770309, 14770310

729. MAR05861
   citrulline [cytosol] + Na+ [extracellular] + phenylalanine [extracellular] → citrulline [extracellular] + Na+ [cytosol] + phenylalanine [cytosol]
   Genes: SLC7A6
   Evidence: PMID 14770309, 14770310

730. MAR05978
   citrulline [extracellular] + tyrosine [cytosol] → citrulline [cytosol] + tyrosine [extracellular]
   Genes: (SLC3A1 and SLC7A9) or SLC7A6
   Evidence: PMID 14770309, 14770310

731. MAR05866
   citrulline [cytosol] + Na+ [extracellular] + tyrosine [extracellular] → citrulline [extracellular] + Na+ [cytosol] + tyrosine [cytosol]
   Genes: SLC7A6
   Evidence: PMID 14770309, 14770310

732. MAR05979
   citrulline [extracellular] + cysteine [cytosol] → citrulline [cytosol] + cysteine [extracellular]
   Genes: (SLC3A1 and SLC7A9) or SLC7A6
   Evidence: PMID 14770309, 14770310

733. MAR05871
   citrulline [cytosol] + cysteine [extracellular] + Na+ [extracellular] → citrulline [extracellular] + cysteine [cytosol] + Na+ [cytosol]
   Genes: SLC7A6
   Evidence: PMID 14770309, 14770310

734. MAR05980
   citrulline [extracellular] + leucine [cytosol] → citrulline [cytosol] + leucine [extracellular]
   Genes: (SLC3A1 and SLC7A9) or SLC7A6
   Evidence: PMID 14770309, 14770310

735. MAR05876
   citrulline [cytosol] + leucine [extracellular] + Na+ [extracellular] → citrulline [extracellular] + leucine [cytosol] + Na+ [cytosol]
   Genes: SLC7A6
   Evidence: PMID 14770309, 14770310

736. MAR05981
   citrulline [extracellular] + proline [cytosol] → citrulline [cytosol] + proline [extracellular]
   Genes: (SLC3A1 and SLC7A9) or SLC7A6
   Evidence: PMID 14770309, 14770310

737. MAR05881
   citrulline [cytosol] + Na+ [extracellular] + proline [extracellular] → citrulline [extracellular] + Na+ [cytosol] + proline [cytosol]
   Genes: SLC7A6
   Evidence: PMID 14770309, 14770310

738. MAR05982
   asparagine [cytosol] + citrulline [extracellular] → asparagine [extracellular] + citrulline [cytosol]
   Genes: (SLC3A1 and SLC7A9) or SLC7A6
   Evidence: PMID 14770309, 14770310

739. MAR05088
   asparagine [extracellular] → asparagine [cytosol]
   Genes: SLC7A1 or SLC43A2 or SLC36A1 or SLC7A3 or SLC7A2 or SLC7A5 or SLC43A1
   Evidence: PMID 12930836, 16288981, 911815, 10049700, 10574970, 11389679, 11557028, 11564694, 12824232, 14574404

740. MAR05468
   asparagine [cytosol] + glycine [extracellular] ⇌ asparagine [extracellular] + glycine [cytosol]
   Genes: SLC7A5
   Evidence: PMID 14770309, 14770310

741. MAR05311
   asparagine [extracellular] + Na+ [extracellular] → asparagine [cytosol] + Na+ [cytosol]
   Genes: SLC38A2 or SLC38A1 or SLC6A14 or SLC38A4 or SLC6A15
   Evidence: PMID 12845534, 10823827, 11452978, 15632147

742. MAR05495
   asparagine [cytosol] + glutamine [extracellular] ⇌ asparagine [extracellular] + glutamine [cytosol]
   Genes: SLC7A5
   Evidence: PMID 14770309, 14770310

743. MAR05313
   asparagine [extracellular] + H+ [cytosol] + 2 Na+ [extracellular] → asparagine [cytosol] + H+ [extracellular] + 2 Na+ [cytosol]
   Genes: SLC38A3 or SLC38A5

744. MAR05507
   asparagine [cytosol] + serine [extracellular] ⇌ asparagine [extracellular] + serine [cytosol]
   Genes: SLC7A5
   Evidence: PMID 14770309, 14770310

745. MAR05518
   asparagine [cytosol] + methionine [extracellular] ⇌ asparagine [extracellular] + methionine [cytosol]
   Genes: SLC7A5
   Evidence: PMID 14770309, 14770310

746. MAR05528
   asparagine [cytosol] + tryptophan [extracellular] ⇌ asparagine [extracellular] + tryptophan [cytosol]
   Genes: SLC7A5 or ABCA1
   Evidence: PMID 14770309, 14770310

747. MAR05537
   asparagine [cytosol] + phenylalanine [extracellular] ⇌ asparagine [extracellular] + phenylalanine [cytosol]
   Genes: SLC7A5 or ABCA1
   Evidence: PMID 14770309, 14770310

748. MAR05545
   asparagine [cytosol] + tyrosine [extracellular] ⇌ asparagine [extracellular] + tyrosine [cytosol]
   Genes: SLC7A5
   Evidence: PMID 14770309, 14770310

749. MAR05552
   asparagine [cytosol] + cysteine [extracellular] ⇌ asparagine [extracellular] + cysteine [cytosol]
   Genes: SLC7A5
   Evidence: PMID 14770309, 14770310

750. MAR05558
   asparagine [cytosol] + leucine [extracellular] ⇌ asparagine [extracellular] + leucine [cytosol]
   Genes: SLC7A5
   Evidence: PMID 14770309, 14770310

751. MAR05563
   asparagine [cytosol] + proline [extracellular] ⇌ asparagine [extracellular] + proline [cytosol]
   Genes: SLC7A5
   Evidence: PMID 14770309, 14770310

752. MAR05568
   asparagine [cytosol] + valine [extracellular] ⇌ asparagine [extracellular] + valine [cytosol]
   Genes: SLC7A5
   Evidence: PMID 14770309, 14770310

753. MAR05569
   asparagine [cytosol] + threonine [extracellular] ⇌ asparagine [extracellular] + threonine [cytosol]
   Genes: SLC7A5
   Evidence: PMID 14770309, 14770310

754. MAR05570
   asparagine [cytosol] + homoserine [extracellular] ⇌ asparagine [extracellular] + homoserine [cytosol]
   Genes: SLC7A5
   Evidence: PMID 14770309, 14770310

755. MAR05571
   asparagine [cytosol] + isoleucine [extracellular] ⇌ asparagine [extracellular] + isoleucine [cytosol]
   Genes: SLC7A5
   Evidence: PMID 14770309, 14770310

756. MAR05752
   asparagine [extracellular] + glycine [cytosol] + Na+ [extracellular] → asparagine [cytosol] + glycine [extracellular] + Na+ [cytosol]
   Genes: SLC7A6
   Evidence: PMID 14770309, 14770310

757. MAR05597
   asparagine [cytosol] + glycine [extracellular] + Na+ [extracellular] → asparagine [extracellular] + glycine [cytosol] + Na+ [cytosol]
   Genes: SLC7A6 or SLC7A5
   Evidence: PMID 14770309, 14770310

758. MAR05754
   asparagine [extracellular] + glutamine [cytosol] + Na+ [extracellular] → asparagine [cytosol] + glutamine [extracellular] + Na+ [cytosol]
   Genes: SLC7A6 or SLC1A5
   Evidence: PMID 14770309, 14770310

759. MAR05627
   asparagine [cytosol] + glutamine [extracellular] + Na+ [extracellular] → asparagine [extracellular] + glutamine [cytosol] + Na+ [cytosol]
   Genes: SLC7A6 or SLC1A5
   Evidence: PMID 14770309, 14770310

760. MAR05755
   asparagine [extracellular] + Na+ [extracellular] + serine [cytosol] → asparagine [cytosol] + Na+ [cytosol] + serine [extracellular]
   Genes: SLC7A6 or SLC1A5
   Evidence: PMID 14770309, 14770310

761. MAR05642
   asparagine [cytosol] + Na+ [extracellular] + serine [extracellular] → asparagine [extracellular] + Na+ [cytosol] + serine [cytosol]
   Genes: SLC7A6 or SLC1A5
   Evidence: PMID 14770309, 14770310

762. MAR05756
   asparagine [extracellular] + methionine [cytosol] + Na+ [extracellular] → asparagine [cytosol] + methionine [extracellular] + Na+ [cytosol]
   Genes: SLC7A6
   Evidence: PMID 14770309, 14770310

763. MAR05657
   asparagine [cytosol] + methionine [extracellular] + Na+ [extracellular] → asparagine [extracellular] + methionine [cytosol] + Na+ [cytosol]
   Genes: SLC7A6 or SLC7A5
   Evidence: PMID 14770309, 14770310

764. MAR05757
   asparagine [extracellular] + Na+ [extracellular] + tryptophan [cytosol] → asparagine [cytosol] + Na+ [cytosol] + tryptophan [extracellular]
   Genes: SLC7A6
   Evidence: PMID 14770309, 14770310

765. MAR05672
   asparagine [cytosol] + Na+ [extracellular] + tryptophan [extracellular] → asparagine [extracellular] + Na+ [cytosol] + tryptophan [cytosol]
   Genes: SLC7A6 or SLC7A5
   Evidence: PMID 14770309, 14770310

766. MAR05758
   asparagine [extracellular] + Na+ [extracellular] + phenylalanine [cytosol] → asparagine [cytosol] + Na+ [cytosol] + phenylalanine [extracellular]
   Genes: SLC7A6
   Evidence: PMID 14770309, 14770310

767. MAR05687
   asparagine [cytosol] + Na+ [extracellular] + phenylalanine [extracellular] → asparagine [extracellular] + Na+ [cytosol] + phenylalanine [cytosol]
   Genes: SLC7A6
   Evidence: PMID 14770309, 14770310

768. MAR05759
   asparagine [extracellular] + Na+ [extracellular] + tyrosine [cytosol] → asparagine [cytosol] + Na+ [cytosol] + tyrosine [extracellular]
   Genes: SLC7A6
   Evidence: PMID 14770309, 14770310

769. MAR05702
   asparagine [cytosol] + Na+ [extracellular] + tyrosine [extracellular] → asparagine [extracellular] + Na+ [cytosol] + tyrosine [cytosol]
   Genes: SLC7A6
   Evidence: PMID 14770309, 14770310

770. MAR05760
   asparagine [extracellular] + cysteine [cytosol] + Na+ [extracellular] → asparagine [cytosol] + cysteine [extracellular] + Na+ [cytosol]
   Genes: SLC7A6 or SLC1A5
   Evidence: PMID 14770309, 14770310

771. MAR05717
   asparagine [cytosol] + cysteine [extracellular] + Na+ [extracellular] → asparagine [extracellular] + cysteine [cytosol] + Na+ [cytosol]
   Genes: SLC1A5 or SLC7A6 or SLC1A4
   Evidence: PMID 14770309, 14770310

772. MAR05761
   asparagine [extracellular] + leucine [cytosol] + Na+ [extracellular] → asparagine [cytosol] + leucine [extracellular] + Na+ [cytosol]
   Genes: SLC7A6
   Evidence: PMID 14770309, 14770310

773. MAR05732
   asparagine [cytosol] + leucine [extracellular] + Na+ [extracellular] → asparagine [extracellular] + leucine [cytosol] + Na+ [cytosol]
   Genes: SLC7A6
   Evidence: PMID 14770309, 14770310

774. MAR05762
   asparagine [extracellular] + Na+ [extracellular] + proline [cytosol] → asparagine [cytosol] + Na+ [cytosol] + proline [extracellular]
   Genes: SLC7A6
   Evidence: PMID 14770309, 14770310

775. MAR05747
   asparagine [cytosol] + Na+ [extracellular] + proline [extracellular] → asparagine [extracellular] + Na+ [cytosol] + proline [cytosol]
   Genes: SLC7A6
   Evidence: PMID 14770309, 14770310

776. MAR05763
   asparagine [extracellular] + Na+ [extracellular] + valine [cytosol] → asparagine [cytosol] + Na+ [cytosol] + valine [extracellular]
   Genes: SLC7A6
   Evidence: PMID 14770309, 14770310

777. MAR05778
   asparagine [cytosol] + Na+ [extracellular] + valine [extracellular] → asparagine [extracellular] + Na+ [cytosol] + valine [cytosol]
   Genes: SLC7A6
   Evidence: PMID 14770309, 14770310

778. MAR05764
   asparagine [extracellular] + Na+ [extracellular] + threonine [cytosol] → asparagine [cytosol] + Na+ [cytosol] + threonine [extracellular]
   Genes: SLC7A6 or SLC1A5
   Evidence: PMID 14770309, 14770310

779. MAR05793
   asparagine [cytosol] + Na+ [extracellular] + threonine [extracellular] → asparagine [extracellular] + Na+ [cytosol] + threonine [cytosol]
   Genes: SLC7A6 or SLC1A5
   Evidence: PMID 14770309, 14770310

780. MAR05765
   asparagine [extracellular] + homoserine [cytosol] + Na+ [extracellular] → asparagine [cytosol] + homoserine [extracellular] + Na+ [cytosol]
   Genes: SLC7A6
   Evidence: PMID 14770309, 14770310

781. MAR05808
   asparagine [cytosol] + homoserine [extracellular] + Na+ [extracellular] → asparagine [extracellular] + homoserine [cytosol] + Na+ [cytosol]
   Genes: SLC7A6
   Evidence: PMID 14770309, 14770310

782. MAR05766
   asparagine [extracellular] + isoleucine [cytosol] + Na+ [extracellular] → asparagine [cytosol] + isoleucine [extracellular] + Na+ [cytosol]
   Genes: SLC7A6
   Evidence: PMID 14770309, 14770310

783. MAR05823
   asparagine [cytosol] + isoleucine [extracellular] + Na+ [extracellular] → asparagine [extracellular] + isoleucine [cytosol] + Na+ [cytosol]
   Genes: SLC7A6
   Evidence: PMID 14770309, 14770310

784. MAR05882
   asparagine [extracellular] + lysine [cytosol] + Na+ [extracellular] → asparagine [cytosol] + lysine [extracellular] + Na+ [cytosol]
   Genes: SLC7A6
   Evidence: PMID 14770309, 14770310

785. MAR05918
   asparagine [cytosol] + lysine [extracellular] → asparagine [extracellular] + lysine [cytosol]
   Genes: (SLC3A1 and SLC7A9) or SLC7A6
   Evidence: PMID 14770309, 14770310

786. MAR05884
   asparagine [extracellular] + Na+ [extracellular] + ornithine [cytosol] → asparagine [cytosol] + Na+ [cytosol] + ornithine [extracellular]
   Genes: SLC7A6
   Evidence: PMID 14770309, 14770310

787. MAR05950
   asparagine [cytosol] + ornithine [extracellular] → asparagine [extracellular] + ornithine [cytosol]
   Genes: (SLC3A1 and SLC7A9) or SLC7A6
   Evidence: PMID 14770309, 14770310

788. MAR05885
   asparagine [extracellular] + histidine [cytosol] + Na+ [extracellular] → asparagine [cytosol] + histidine [extracellular] + Na+ [cytosol]
   Genes: SLC7A6
   Evidence: PMID 14770309, 14770310

789. MAR05966
   asparagine [cytosol] + histidine [extracellular] → asparagine [extracellular] + histidine [cytosol]
   Genes: (SLC3A1 and SLC7A9) or SLC7A6
   Evidence: PMID 14770309, 14770310

790. MAR05886
   asparagine [extracellular] + citrulline [cytosol] + Na+ [extracellular] → asparagine [cytosol] + citrulline [extracellular] + Na+ [cytosol]
   Genes: SLC7A6
   Evidence: PMID 14770309, 14770310

791. MAR05096
   asparagine [cytosol] → asparagine [mitochondria]
   Evidence: PMID 11452978

792. MAR05983
   citrulline [extracellular] + valine [cytosol] → citrulline [cytosol] + valine [extracellular]
   Genes: (SLC3A1 and SLC7A9) or SLC7A6
   Evidence: PMID 14770309, 14770310

793. MAR05891
   citrulline [cytosol] + Na+ [extracellular] + valine [extracellular] → citrulline [extracellular] + Na+ [cytosol] + valine [cytosol]
   Genes: SLC7A6
   Evidence: PMID 14770309, 14770310

794. MAR05984
   citrulline [extracellular] + threonine [cytosol] → citrulline [cytosol] + threonine [extracellular]
   Genes: (SLC3A1 and SLC7A9) or SLC7A6
   Evidence: PMID 14770309, 14770310

795. MAR05896
   citrulline [cytosol] + Na+ [extracellular] + threonine [extracellular] → citrulline [extracellular] + Na+ [cytosol] + threonine [cytosol]
   Genes: SLC7A6
   Evidence: PMID 14770309, 14770310

796. MAR05985
   citrulline [extracellular] + homoserine [cytosol] → citrulline [cytosol] + homoserine [extracellular]
   Genes: (SLC3A1 and SLC7A9) or SLC7A6
   Evidence: PMID 14770309, 14770310

797. MAR05901
   citrulline [cytosol] + homoserine [extracellular] + Na+ [extracellular] → citrulline [extracellular] + homoserine [cytosol] + Na+ [cytosol]
   Genes: SLC7A6
   Evidence: PMID 14770309, 14770310

798. MAR05986
   citrulline [extracellular] + isoleucine [cytosol] → citrulline [cytosol] + isoleucine [extracellular]
   Genes: (SLC3A1 and SLC7A9) or SLC7A6
   Evidence: PMID 14770309, 14770310

799. MAR05906
   citrulline [cytosol] + isoleucine [extracellular] + Na+ [extracellular] → citrulline [extracellular] + isoleucine [cytosol] + Na+ [cytosol]
   Genes: SLC7A6
   Evidence: PMID 14770309, 14770310

800. Amino Acid-Polyamine-Organocation (Apc) Tcdb:2.A.3.8.15
   citrulline [cytosol] + ornithine [extracellular] ⇌ citrulline [extracellular] + ornithine [cytosol]
   Genes: SLC7A9
   Evidence: PMID 14770309, 14770310

801. MAR05579
   lysine [cytosol] + ornithine [extracellular] ⇌ lysine [extracellular] + ornithine [cytosol]
   Genes: SLC7A6 or SLC7A5
   Evidence: PMID 14770309, 14770310

802. MAR05071
   lysine [extracellular] → lysine [cytosol]
   Genes: SLC7A3 or SLC7A2 or SLC7A1 or SLC38A4
   Evidence: PMID 17466261, 7718542, 10049700, 10072483, 10391915, 10574970, 11004451, 11311135, 11389679, 11557028, 11564694, 11742812, 11827462, 12117417, 12824232, 14574404, 14770310, 7690540, 9751058, 9759917, 12883891, 16288981, 1904693, 4424190, 6432599, 9868191, 15465786, 16082501

803. MAR05827
   glycine [extracellular] + lysine [cytosol] + Na+ [extracellular] → glycine [cytosol] + lysine [extracellular] + Na+ [cytosol]
   Genes: SLC7A6
   Evidence: PMID 14770309, 14770310

804. MAR05459
   glutamine [cytosol] + glycine [extracellular] ⇌ glutamine [extracellular] + glycine [cytosol]
   Genes: SLC7A5
   Evidence: PMID 14770309, 14770310

805. MAR05078
   glutamine [cytosol] ⇌ glutamine [extracellular]
   Genes: SLC7A1 or SLC43A2 or SLC36A1 or SLC7A3 or SLC7A2 or SLC7A5 or SLC43A1
   Evidence: PMID 12930836, 16288981, 911815, 10049700, 10574970, 11389679, 11557028, 11564694, 12824232, 14574404

806. MAR05308
   glutamine [extracellular] + Na+ [extracellular] → glutamine [cytosol] + Na+ [cytosol]
   Genes: SLC6A19 or SLC38A2 or SLC38A1 or SLC1A5 or SLC6A14 or SLC38A4 or SLC6A15
   Evidence: PMID 12845534, 10823827, 11452978, 15632147

807. MAR05487
   glutamine [cytosol] + serine [extracellular] ⇌ glutamine [extracellular] + serine [cytosol]
   Genes: SLC3A2 and (SLC7A10 or SLC7A5)
   Evidence: PMID 14770309, 14770310

808. MAR05310
   glutamine [extracellular] + H+ [cytosol] + 2 Na+ [extracellular] → glutamine [cytosol] + H+ [extracellular] + 2 Na+ [cytosol]
   Genes: SLC38A3 or SLC38A5

809. MAR05488
   glutamine [cytosol] + methionine [extracellular] ⇌ glutamine [extracellular] + methionine [cytosol]
   Genes: SLC7A5
   Evidence: PMID 14770309, 14770310

810. MAR05489
   glutamine [cytosol] + tryptophan [extracellular] ⇌ glutamine [extracellular] + tryptophan [cytosol]
   Genes: SLC7A5
   Evidence: PMID 14770309, 14770310

811. MAR05490
   glutamine [cytosol] + phenylalanine [extracellular] ⇌ glutamine [extracellular] + phenylalanine [cytosol]
   Genes: SLC7A5
   Evidence: PMID 14770309, 14770310

812. MAR05491
   glutamine [cytosol] + tyrosine [extracellular] ⇌ glutamine [extracellular] + tyrosine [cytosol]
   Genes: SLC7A5
   Evidence: PMID 14770309, 14770310

813. MAR05492
   cysteine [cytosol] + glutamine [extracellular] ⇌ cysteine [extracellular] + glutamine [cytosol]
   Genes: SLC3A2 and (SLC7A10 or SLC7A5)
   Evidence: PMID 14770309, 14770310

814. MAR05084
   cysteine [extracellular] → cysteine [cytosol]
   Genes: SLC7A1 or SLC43A2 or SLC36A1 or SLC7A3 or SLC7A10 or SLC7A2 or SLC7A5 or SLC43A1
   Evidence: PMID 12930836, 16288981, 911815, 10049700, 10574970, 11389679, 11557028, 11564694, 12824232, 14574404

815. MAR05465
   cysteine [cytosol] + glycine [extracellular] ⇌ cysteine [extracellular] + glycine [cytosol]
   Genes: SLC7A5
   Evidence: PMID 14770309, 14770310

816. MAR05504
   cysteine [cytosol] + serine [extracellular] ⇌ cysteine [extracellular] + serine [cytosol]
   Genes: SLC7A5
   Evidence: PMID 14770309, 14770310

817. MAR05515
   cysteine [cytosol] + methionine [extracellular] ⇌ cysteine [extracellular] + methionine [cytosol]
   Genes: SLC7A5
   Evidence: PMID 14770309, 14770310

818. MAR05525
   cysteine [cytosol] + tryptophan [extracellular] ⇌ cysteine [extracellular] + tryptophan [cytosol]
   Genes: SLC7A5
   Evidence: PMID 14770309, 14770310

819. MAR05534
   cysteine [cytosol] + phenylalanine [extracellular] ⇌ cysteine [extracellular] + phenylalanine [cytosol]
   Genes: SLC7A5 or ABCA1
   Evidence: PMID 14770309, 14770310

820. MAR05542
   cysteine [cytosol] + tyrosine [extracellular] ⇌ cysteine [extracellular] + tyrosine [cytosol]
   Genes: SLC7A5
   Evidence: PMID 14770309, 14770310

821. MAR05550
   cysteine [extracellular] + leucine [cytosol] → cysteine [cytosol] + leucine [extracellular]
   Genes: SLC3A1 and SLC7A9
   Evidence: PMID 14770309, 14770310

822. MAR05551
   cysteine [cytosol] + proline [extracellular] ⇌ cysteine [extracellular] + proline [cytosol]
   Genes: SLC7A5
   Evidence: PMID 14770309, 14770310

823. MAR05553
   cysteine [cytosol] + valine [extracellular] ⇌ cysteine [extracellular] + valine [cytosol]
   Genes: SLC7A5
   Evidence: PMID 14770309, 14770310

824. MAR05554
   cysteine [cytosol] + threonine [extracellular] ⇌ cysteine [extracellular] + threonine [cytosol]
   Genes: SLC7A5
   Evidence: PMID 14770309, 14770310

825. MAR05555
   cysteine [cytosol] + homoserine [extracellular] ⇌ cysteine [extracellular] + homoserine [cytosol]
   Genes: SLC7A5
   Evidence: PMID 14770309, 14770310

826. MAR05556
   cysteine [cytosol] + isoleucine [extracellular] ⇌ cysteine [extracellular] + isoleucine [cytosol]
   Genes: SLC7A5
   Evidence: PMID 14770309, 14770310

827. MAR05707
   cysteine [extracellular] + glycine [cytosol] + Na+ [extracellular] → cysteine [cytosol] + glycine [extracellular] + Na+ [cytosol]
   Genes: SLC7A6
   Evidence: PMID 14770309, 14770310

828. MAR05594
   cysteine [cytosol] + glycine [extracellular] + Na+ [extracellular] → cysteine [extracellular] + glycine [cytosol] + Na+ [cytosol]
   Genes: SLC7A6 or SLC7A5
   Evidence: PMID 14770309, 14770310

829. MAR05709
   cysteine [extracellular] + glutamine [cytosol] + Na+ [extracellular] → cysteine [cytosol] + glutamine [extracellular] + Na+ [cytosol]
   Genes: SLC1A5 or SLC7A6 or SLC1A4
   Evidence: PMID 14770309, 14770310

830. MAR05624
   cysteine [cytosol] + glutamine [extracellular] + Na+ [extracellular] → cysteine [extracellular] + glutamine [cytosol] + Na+ [cytosol]
   Genes: SLC7A6 or SLC1A5
   Evidence: PMID 14770309, 14770310

831. MAR05710
   cysteine [extracellular] + Na+ [extracellular] + serine [cytosol] → cysteine [cytosol] + Na+ [cytosol] + serine [extracellular]
   Genes: SLC1A5 or SLC7A6 or SLC1A4
   Evidence: PMID 14770309, 14770310

832. MAR05639
   cysteine [cytosol] + Na+ [extracellular] + serine [extracellular] → cysteine [extracellular] + Na+ [cytosol] + serine [cytosol]
   Genes: SLC1A5 or SLC7A6 or SLC1A4
   Evidence: PMID 14770309, 14770310

833. MAR05711
   cysteine [extracellular] + methionine [cytosol] + Na+ [extracellular] → cysteine [cytosol] + methionine [extracellular] + Na+ [cytosol]
   Genes: SLC7A6
   Evidence: PMID 14770309, 14770310

834. MAR05654
   cysteine [cytosol] + methionine [extracellular] + Na+ [extracellular] → cysteine [extracellular] + methionine [cytosol] + Na+ [cytosol]
   Genes: SLC7A6 or SLC7A5
   Evidence: PMID 14770309, 14770310

835. MAR05712
   cysteine [extracellular] + Na+ [extracellular] + tryptophan [cytosol] → cysteine [cytosol] + Na+ [cytosol] + tryptophan [extracellular]
   Genes: SLC7A6
   Evidence: PMID 14770309, 14770310

836. MAR05669
   cysteine [cytosol] + Na+ [extracellular] + tryptophan [extracellular] → cysteine [extracellular] + Na+ [cytosol] + tryptophan [cytosol]
   Genes: SLC7A6 or SLC7A5
   Evidence: PMID 14770309, 14770310

837. MAR05713
   cysteine [extracellular] + Na+ [extracellular] + phenylalanine [cytosol] → cysteine [cytosol] + Na+ [cytosol] + phenylalanine [extracellular]
   Genes: SLC7A6
   Evidence: PMID 14770309, 14770310

838. MAR05684
   cysteine [cytosol] + Na+ [extracellular] + phenylalanine [extracellular] → cysteine [extracellular] + Na+ [cytosol] + phenylalanine [cytosol]
   Genes: SLC7A6
   Evidence: PMID 14770309, 14770310

839. MAR05714
   cysteine [extracellular] + Na+ [extracellular] + tyrosine [cytosol] → cysteine [cytosol] + Na+ [cytosol] + tyrosine [extracellular]
   Genes: SLC7A6
   Evidence: PMID 14770309, 14770310

840. MAR05699
   cysteine [cytosol] + Na+ [extracellular] + tyrosine [extracellular] → cysteine [extracellular] + Na+ [cytosol] + tyrosine [cytosol]
   Genes: SLC7A6
   Evidence: PMID 14770309, 14770310

841. MAR05715
   cysteine [extracellular] + leucine [cytosol] + Na+ [extracellular] → cysteine [cytosol] + leucine [extracellular] + Na+ [cytosol]
   Genes: SLC7A6
   Evidence: PMID 14770309, 14770310

842. MAR05730
   cysteine [cytosol] + leucine [extracellular] + Na+ [extracellular] → cysteine [extracellular] + leucine [cytosol] + Na+ [cytosol]
   Genes: SLC7A6
   Evidence: PMID 14770309, 14770310

843. MAR05716
   cysteine [extracellular] + Na+ [extracellular] + proline [cytosol] → cysteine [cytosol] + Na+ [cytosol] + proline [extracellular]
   Genes: SLC7A6
   Evidence: PMID 14770309, 14770310

844. MAR05745
   cysteine [cytosol] + Na+ [extracellular] + proline [extracellular] → cysteine [extracellular] + Na+ [cytosol] + proline [cytosol]
   Genes: SLC7A6
   Evidence: PMID 14770309, 14770310

845. MAR05718
   cysteine [extracellular] + Na+ [extracellular] + valine [cytosol] → cysteine [cytosol] + Na+ [cytosol] + valine [extracellular]
   Genes: SLC7A6
   Evidence: PMID 14770309, 14770310

846. MAR05775
   cysteine [cytosol] + Na+ [extracellular] + valine [extracellular] → cysteine [extracellular] + Na+ [cytosol] + valine [cytosol]
   Genes: SLC7A6
   Evidence: PMID 14770309, 14770310

847. MAR05719
   cysteine [extracellular] + Na+ [extracellular] + threonine [cytosol] → cysteine [cytosol] + Na+ [cytosol] + threonine [extracellular]
   Genes: SLC1A5 or SLC7A6 or SLC7A11 or SLC1A4
   Evidence: PMID 14770309, 14770310

848. MAR05790
   cysteine [cytosol] + Na+ [extracellular] + threonine [extracellular] → cysteine [extracellular] + Na+ [cytosol] + threonine [cytosol]
   Genes: SLC1A5 or SLC7A6 or SLC1A4
   Evidence: PMID 14770309, 14770310

849. MAR05720
   cysteine [extracellular] + homoserine [cytosol] + Na+ [extracellular] → cysteine [cytosol] + homoserine [extracellular] + Na+ [cytosol]
   Genes: SLC7A6
   Evidence: PMID 14770309, 14770310

850. MAR05805
   cysteine [cytosol] + homoserine [extracellular] + Na+ [extracellular] → cysteine [extracellular] + homoserine [cytosol] + Na+ [cytosol]
   Genes: SLC7A6
   Evidence: PMID 14770309, 14770310

851. MAR05721
   cysteine [extracellular] + isoleucine [cytosol] + Na+ [extracellular] → cysteine [cytosol] + isoleucine [extracellular] + Na+ [cytosol]
   Genes: SLC7A6
   Evidence: PMID 14770309, 14770310

852. MAR05820
   cysteine [cytosol] + isoleucine [extracellular] + Na+ [extracellular] → cysteine [extracellular] + isoleucine [cytosol] + Na+ [cytosol]
   Genes: SLC7A6
   Evidence: PMID 14770309, 14770310

853. MAR05867
   cysteine [extracellular] + lysine [cytosol] + Na+ [extracellular] → cysteine [cytosol] + lysine [extracellular] + Na+ [cytosol]
   Genes: SLC7A6
   Evidence: PMID 14770309, 14770310

854. MAR05915
   cysteine [cytosol] + lysine [extracellular] → cysteine [extracellular] + lysine [cytosol]
   Genes: (SLC3A1 and SLC7A9) or SLC7A6
   Evidence: PMID 14770309, 14770310

855. MAR05869
   cysteine [extracellular] + Na+ [extracellular] + ornithine [cytosol] → cysteine [cytosol] + Na+ [cytosol] + ornithine [extracellular]
   Genes: SLC7A6
   Evidence: PMID 14770309, 14770310

856. MAR05947
   cysteine [cytosol] + ornithine [extracellular] → cysteine [extracellular] + ornithine [cytosol]
   Genes: (SLC3A1 and SLC7A9) or SLC7A6
   Evidence: PMID 14770309, 14770310

857. MAR05870
   cysteine [extracellular] + histidine [cytosol] + Na+ [extracellular] → cysteine [cytosol] + histidine [extracellular] + Na+ [cytosol]
   Genes: SLC7A6
   Evidence: PMID 14770309, 14770310

858. MAR05963
   cysteine [cytosol] + histidine [extracellular] → cysteine [extracellular] + histidine [cytosol]
   Genes: (SLC3A1 and SLC7A9) or SLC7A6
   Evidence: PMID 14770309, 14770310

859. MAR06377
   cysteine [extracellular] + Na+ [extracellular] → cysteine [cytosol] + Na+ [cytosol]
   Genes: SLC6A19 or SLC1A5 or SLC6A14 or SLC38A4 or SLC6A15 or SLC1A4
   Evidence: PMID 12845534, 10823827, 11452978, 15632147

860. MAR05121
   cysteine [cytosol] → cysteine [mitochondria]
   Evidence: PMID 911815, 12930836, 16288981

861. Transport of L-Cysteine with Symport of Sodium And Antiport of Proton by Snat5 Transporter
   cysteine [extracellular] + H+ [cytosol] + Na+ [extracellular] ⇌ cysteine [cytosol] + H+ [extracellular] + Na+ [cytosol]
   Genes: SLC38A5
   Evidence: PMID 12845534, 4652039, 18195088

862. MAR09599
   chloride [extracellular] + cysteine [extracellular] + 2 Na+ [extracellular] → chloride [cytosol] + cysteine [cytosol] + 2 Na+ [cytosol]
   Genes: SLC6A14 or SLC6A9

863. MAR05830
   glycine [extracellular] + histidine [cytosol] + Na+ [extracellular] → glycine [cytosol] + histidine [extracellular] + Na+ [cytosol]
   Genes: SLC7A6
   Evidence: PMID 14770309, 14770310

864. MAR05460
   glycine [cytosol] + serine [extracellular] ⇌ glycine [extracellular] + serine [cytosol]
   Genes: SLC3A2 and (SLC7A10 or SLC7A5)
   Evidence: PMID 14770309, 14770310

865. MAR05076
   glycine [extracellular] → glycine [cytosol]
   Genes: SLC7A1 or SLC43A2 or SLC36A1 or SLC7A3 or SLC7A10 or SLC7A2 or SLC7A5 or SLC43A1
   Evidence: PMID 12930836, 16288981, 911815, 10049700, 10574970, 11389679, 11557028, 11564694, 12824232, 14574404

866. MAR05461
   glycine [cytosol] + methionine [extracellular] ⇌ glycine [extracellular] + methionine [cytosol]
   Genes: SLC7A5
   Evidence: PMID 14770309, 14770310

867. MAR05320
   glycine [extracellular] + Na+ [extracellular] → glycine [cytosol] + Na+ [cytosol]
   Genes: SLC6A19 or SLC38A2 or SLC38A1 or SLC6A14 or SLC38A4
   Evidence: PMID 12845534, 10823827, 11452978, 15632147

868. MAR05462
   glycine [cytosol] + tryptophan [extracellular] ⇌ glycine [extracellular] + tryptophan [cytosol]
   Genes: SLC7A5
   Evidence: PMID 14770309, 14770310

869. MAR05463
   glycine [cytosol] + phenylalanine [extracellular] ⇌ glycine [extracellular] + phenylalanine [cytosol]
   Genes: SLC7A5
   Evidence: PMID 14770309, 14770310

870. MAR05464
   glycine [cytosol] + tyrosine [extracellular] ⇌ glycine [extracellular] + tyrosine [cytosol]
   Genes: SLC7A5
   Evidence: PMID 14770309, 14770310

871. MAR05466
   glycine [cytosol] + leucine [extracellular] ⇌ glycine [extracellular] + leucine [cytosol]
   Genes: SLC7A5
   Evidence: PMID 14770309, 14770310

872. MAR05467
   glycine [cytosol] + proline [extracellular] ⇌ glycine [extracellular] + proline [cytosol]
   Genes: SLC7A5
   Evidence: PMID 14770309, 14770310

873. MAR05469
   glycine [cytosol] + valine [extracellular] ⇌ glycine [extracellular] + valine [cytosol]
   Genes: SLC7A5
   Evidence: PMID 14770309, 14770310

874. MAR05470
   glycine [cytosol] + threonine [extracellular] ⇌ glycine [extracellular] + threonine [cytosol]
   Genes: SLC3A2 and (SLC7A10 or SLC7A5)
   Evidence: PMID 14770309, 14770310

875. MAR05471
   glycine [cytosol] + homoserine [extracellular] ⇌ glycine [extracellular] + homoserine [cytosol]
   Genes: SLC7A5
   Evidence: PMID 14770309, 14770310

876. MAR05472
   glycine [cytosol] + isoleucine [extracellular] ⇌ glycine [extracellular] + isoleucine [cytosol]
   Genes: SLC7A5
   Evidence: PMID 14770309, 14770310

877. MAR05588
   glutamine [cytosol] + glycine [extracellular] + Na+ [extracellular] → glutamine [extracellular] + glycine [cytosol] + Na+ [cytosol]
   Genes: SLC7A6 or SLC7A5
   Evidence: PMID 14770309, 14770310

878. MAR05493
   glutamine [cytosol] + leucine [extracellular] ⇌ glutamine [extracellular] + leucine [cytosol]
   Genes: SLC7A5
   Evidence: PMID 14770309, 14770310

879. MAR05494
   glutamine [cytosol] + proline [extracellular] ⇌ glutamine [extracellular] + proline [cytosol]
   Genes: SLC7A5
   Evidence: PMID 14770309, 14770310

880. MAR05496
   glutamine [cytosol] + valine [extracellular] ⇌ glutamine [extracellular] + valine [cytosol]
   Genes: SLC7A5
   Evidence: PMID 14770309, 14770310

881. MAR05497
   glutamine [cytosol] + threonine [extracellular] ⇌ glutamine [extracellular] + threonine [cytosol]
   Genes: SLC3A2 and (SLC7A10 or SLC7A5)
   Evidence: PMID 14770309, 14770310

882. MAR05498
   glutamine [cytosol] + homoserine [extracellular] ⇌ glutamine [extracellular] + homoserine [cytosol]
   Genes: SLC7A5
   Evidence: PMID 14770309, 14770310

883. MAR05499
   glutamine [cytosol] + isoleucine [extracellular] ⇌ glutamine [extracellular] + isoleucine [cytosol]
   Genes: SLC7A5
   Evidence: PMID 14770309, 14770310

884. MAR05617
   glutamine [extracellular] + glycine [cytosol] + Na+ [extracellular] → glutamine [cytosol] + glycine [extracellular] + Na+ [cytosol]
   Genes: SLC7A6 or SLC7A5
   Evidence: PMID 14770309, 14770310

885. MAR05634
   glutamine [cytosol] + Na+ [extracellular] + serine [extracellular] → glutamine [extracellular] + Na+ [cytosol] + serine [cytosol]
   Genes: SLC7A6 or SLC1A5
   Evidence: PMID 14770309, 14770310

886. MAR05619
   glutamine [extracellular] + Na+ [extracellular] + serine [cytosol] → glutamine [cytosol] + Na+ [cytosol] + serine [extracellular]
   Genes: SLC7A6 or SLC1A5
   Evidence: PMID 14770309, 14770310

887. MAR05649
   glutamine [cytosol] + methionine [extracellular] + Na+ [extracellular] → glutamine [extracellular] + methionine [cytosol] + Na+ [cytosol]
   Genes: SLC7A6 or SLC7A5
   Evidence: PMID 14770309, 14770310

888. MAR05620
   glutamine [extracellular] + methionine [cytosol] + Na+ [extracellular] → glutamine [cytosol] + methionine [extracellular] + Na+ [cytosol]
   Genes: SLC7A6 or SLC7A5
   Evidence: PMID 14770309, 14770310

889. MAR05664
   glutamine [cytosol] + Na+ [extracellular] + tryptophan [extracellular] → glutamine [extracellular] + Na+ [cytosol] + tryptophan [cytosol]
   Genes: SLC7A6 or SLC7A5
   Evidence: PMID 14770309, 14770310

890. MAR05621
   glutamine [extracellular] + Na+ [extracellular] + tryptophan [cytosol] → glutamine [cytosol] + Na+ [cytosol] + tryptophan [extracellular]
   Genes: SLC7A6 or SLC7A5
   Evidence: PMID 14770309, 14770310

891. MAR05679
   glutamine [cytosol] + Na+ [extracellular] + phenylalanine [extracellular] → glutamine [extracellular] + Na+ [cytosol] + phenylalanine [cytosol]
   Genes: SLC7A6
   Evidence: PMID 14770309, 14770310

892. MAR05622
   glutamine [extracellular] + Na+ [extracellular] + phenylalanine [cytosol] → glutamine [cytosol] + Na+ [cytosol] + phenylalanine [extracellular]
   Genes: SLC7A6 or SLC7A5
   Evidence: PMID 14770309, 14770310

893. MAR05694
   glutamine [cytosol] + Na+ [extracellular] + tyrosine [extracellular] → glutamine [extracellular] + Na+ [cytosol] + tyrosine [cytosol]
   Genes: SLC7A6
   Evidence: PMID 14770309, 14770310

894. MAR05623
   glutamine [extracellular] + Na+ [extracellular] + tyrosine [cytosol] → glutamine [cytosol] + Na+ [cytosol] + tyrosine [extracellular]
   Genes: SLC7A6 or SLC7A5
   Evidence: PMID 14770309, 14770310

895. MAR05724
   glutamine [cytosol] + leucine [extracellular] + Na+ [extracellular] → glutamine [extracellular] + leucine [cytosol] + Na+ [cytosol]
   Genes: SLC7A6
   Evidence: PMID 14770309, 14770310

896. MAR05625
   glutamine [extracellular] + leucine [cytosol] + Na+ [extracellular] → glutamine [cytosol] + leucine [extracellular] + Na+ [cytosol]
   Genes: SLC7A6 or SLC7A5
   Evidence: PMID 14770309, 14770310

897. MAR05739
   glutamine [cytosol] + Na+ [extracellular] + proline [extracellular] → glutamine [extracellular] + Na+ [cytosol] + proline [cytosol]
   Genes: SLC7A6
   Evidence: PMID 14770309, 14770310

898. MAR05626
   glutamine [extracellular] + Na+ [extracellular] + proline [cytosol] → glutamine [cytosol] + Na+ [cytosol] + proline [extracellular]
   Genes: SLC7A6 or SLC7A5
   Evidence: PMID 14770309, 14770310

899. MAR05769
   glutamine [cytosol] + Na+ [extracellular] + valine [extracellular] → glutamine [extracellular] + Na+ [cytosol] + valine [cytosol]
   Genes: SLC7A6
   Evidence: PMID 14770309, 14770310

900. MAR05628
   glutamine [extracellular] + Na+ [extracellular] + valine [cytosol] → glutamine [cytosol] + Na+ [cytosol] + valine [extracellular]
   Genes: SLC7A6 or SLC7A5
   Evidence: PMID 14770309, 14770310

901. MAR05784
   glutamine [cytosol] + Na+ [extracellular] + threonine [extracellular] → glutamine [extracellular] + Na+ [cytosol] + threonine [cytosol]
   Genes: SLC7A6 or SLC1A5
   Evidence: PMID 14770309, 14770310

902. MAR05629
   glutamine [extracellular] + Na+ [extracellular] + threonine [cytosol] → glutamine [cytosol] + Na+ [cytosol] + threonine [extracellular]
   Genes: SLC7A6 or SLC1A5
   Evidence: PMID 14770309, 14770310

903. MAR05799
   glutamine [cytosol] + homoserine [extracellular] + Na+ [extracellular] → glutamine [extracellular] + homoserine [cytosol] + Na+ [cytosol]
   Genes: SLC7A6
   Evidence: PMID 14770309, 14770310

904. MAR05630
   glutamine [extracellular] + homoserine [cytosol] + Na+ [extracellular] → glutamine [cytosol] + homoserine [extracellular] + Na+ [cytosol]
   Genes: SLC7A6 or SLC7A5
   Evidence: PMID 14770309, 14770310

905. MAR05814
   glutamine [cytosol] + isoleucine [extracellular] + Na+ [extracellular] → glutamine [extracellular] + isoleucine [cytosol] + Na+ [cytosol]
   Genes: SLC7A6
   Evidence: PMID 14770309, 14770310

906. MAR05631
   glutamine [extracellular] + isoleucine [cytosol] + Na+ [extracellular] → glutamine [cytosol] + isoleucine [extracellular] + Na+ [cytosol]
   Genes: SLC7A6 or SLC7A5
   Evidence: PMID 14770309, 14770310

907. MAR05909
   glutamine [cytosol] + lysine [extracellular] → glutamine [extracellular] + lysine [cytosol]
   Genes: (SLC3A1 and SLC7A9) or SLC7A6
   Evidence: PMID 14770309, 14770310

908. MAR05837
   glutamine [extracellular] + lysine [cytosol] + Na+ [extracellular] → glutamine [cytosol] + lysine [extracellular] + Na+ [cytosol]
   Genes: SLC7A6
   Evidence: PMID 14770309, 14770310

909. MAR05941
   glutamine [cytosol] + ornithine [extracellular] → glutamine [extracellular] + ornithine [cytosol]
   Genes: (SLC3A1 and SLC7A9) or SLC7A6
   Evidence: PMID 14770309, 14770310

910. MAR05839
   glutamine [extracellular] + Na+ [extracellular] + ornithine [cytosol] → glutamine [cytosol] + Na+ [cytosol] + ornithine [extracellular]
   Genes: SLC7A6
   Evidence: PMID 14770309, 14770310

911. MAR05957
   glutamine [cytosol] + histidine [extracellular] → glutamine [extracellular] + histidine [cytosol]
   Genes: (SLC3A1 and SLC7A9) or SLC7A6
   Evidence: PMID 14770309, 14770310

912. MAR05840
   glutamine [extracellular] + histidine [cytosol] + Na+ [extracellular] → glutamine [cytosol] + histidine [extracellular] + Na+ [cytosol]
   Genes: SLC7A6
   Evidence: PMID 14770309, 14770310

913. MAR07643
   D-alanine [cytosol] + glutamine [extracellular] ⇌ D-alanine [extracellular] + glutamine [cytosol]
   Genes: SLC3A2 and SLC7A10

914. MAR07644
   D-alanine [cytosol] + glycine [extracellular] ⇌ D-alanine [extracellular] + glycine [cytosol]
   Genes: SLC3A2 and SLC7A10

915. MAR07645
   D-alanine [extracellular] + H+ [extracellular] → D-alanine [cytosol] + H+ [cytosol]
   Genes: SLC36A1

916. MAR07646
   D-alanine [cytosol] → D-alanine [peroxisome]
   Genes: SLC36A1

917. MAR08688
   D-alanine [cytosol] + H+ [cytosol] ⇌ D-alanine [lysosome] + H+ [lysosome]
   Genes: SLC36A1

918. MAR09190
   D-alanine [extracellular] → D-alanine [cytosol]
   Genes: SLC3A2 and SLC7A10